Reactions with no subsystem in Staphylococcus aureus M1068
Subsystem of AGORA2 Staphylococcus aureus M1068, a genome-scale metabolic model of Staphylococcus aureus M1068, version 2.01. It holds 13 reactions and 19 genes.

1. ATP synthase (four protons for one ATP), EC 3.6.3.14
   ADP [cytosol] + 4 H+ [extracellular space] + phosphate [cytosol] -> ATP [cytosol] + H2O [cytosol] + 3 H+ [cytosol]
   Genes: WW1_RS14265 and WW1_RS14280 and WW1_RS14285 and WW1_RS14275 and unknown gene and WW1_RS14270 and unknown genes
   MetaNetX MNXR81785

2. cytochrome oxidase bd (ubiquinol-8: 2 protons), EC 1.10.3.14
   2 H+ [cytosol] + 0.5 O2 [cytosol] + Ubiquinol-8 [cytosol] -> H2O [cytosol] + 2 H+ [extracellular space] + Ubiquinone-8 [cytosol]
   Genes: 1169263.3.951.peg or 1169263.3.952.peg
   MetaNetX MNXR55178

3. hydrogenase (ubiquinone-8: 2 protons), EC 1.12.99.6
   Hydrogen [cytosol] + 2 H+ [cytosol] + Ubiquinone-8 [cytosol] -> 2 H+ [extracellular space] + Ubiquinol-8 [cytosol]
   Genes: unknown genes and WW1_RS08875
   MetaNetX MNXR69266

4. NADH dehydrogenase (ubiquinone-8 ), EC 1.6.5.3
   H+ + NADH + Ubiquinone-8 -> NAD+ + Ubiquinol-8  (cytosol)
   Genes: (WW1_RS08150 or WW1_RS08165) or WW1_RS05875
   MetaNetX MNXR83430

5. Nitrate reductase (Ubiquinol-8), EC 1.7.99.4
   2 H+ [cytosol] + Nitrate [cytosol] + Ubiquinol-8 [cytosol] -> H2O [cytosol] + 2 H+ [extracellular space] + Nitrite [cytosol] + Ubiquinone-8 [cytosol]
   Genes: 1169263.3.2309_3.peg or 1169263.3.2310_4.peg or 1169263.3.2311_2.peg or 1169263.3.2312_1.peg
   MetaNetX MNXR55771

6. Cytochrome oxidase, proton pump (Menaquinol), EC 1.10.3.12
   4 H+ [cytosol] + Menaquinol 8 [cytosol] + 0.5 O2 [cytosol] -> H2O [cytosol] + 4 H+ [extracellular space] + Menaquinone 8 [cytosol]
   Genes: 1169263.3.923_10.peg or 1169263.3.924_9.peg or 1169263.3.925_11.peg or 1169263.3.926_12.peg

7. NADH dehydrogenase (menaquinone-8 & 0 protons), EC 1.6.5.3
   H+ + Menaquinone 8 + NADH -> Menaquinol 8 + NAD+  (cytosol)
   Genes: (WW1_RS08150 or WW1_RS08165) or WW1_RS05875
   MetaNetX MNXR83428

8. cytochrome oxidase bd (menaquinol-8: 2 protons), EC 1.10.3.12
   2 H+ [cytosol] + Menaquinol 8 [cytosol] + 0.5 O2 [cytosol] -> H2O [cytosol] + 2 H+ [extracellular space] + Menaquinone 8 [cytosol]
   Genes: 1169263.3.951.peg or 1169263.3.952.peg
   MetaNetX MNXR68616

9. bio1
   0.0079397 10-Formyltetrahydrofolate + 0.0079397 2-Demethylmenaquinone 8 + 0.0079397 5-Methyltetrahydrofolate + 0.0079397 acyl carrier protein + 0.0018061 Peptidoglycan polymer (n subunits) + 0.0079397 Adenosylcobalamin + 0.0018061 Anteisoheptadecanoyllipoteichoic acid (n=24), linked, unsubstituted + 0.0018061 Anteisoheptadecanoyllipoteichoic acid (n=24), linked, N-acetyl-D-glucosamine + 0.0018061 Anteisoheptadecanoyllipoteichoic acid (n=24), linked, D-alanine substituted + 0.0018061 Anteisoheptadecanoyllipoteichoic acid (n=24), linked, glucose substituted + 0.26756 L-alanine + 0.0079397 S-Adenosyl-L-methionine + 0.1934 L-arginine + 0.14833 L-asparagine + 0.14833 L-aspartate + 41.2914 ATP + 0.0079397 calcium(2+) + 0.0079397 Chloride + 0.0085871 cardiolipin (tetraoctadecanoyl, n-C18:0) + 0.0085871 cardiolipin (14-methyl-hexadecanoyl, anteiso-C17) + 0.0085871 cardiolipin (15-methyl-hexadecanoyl, iso-C17) + 0.0079397 CoA + 0.0079397 Co2+ + 0.026124 CTP + 0.0079397 Cu2+ + 0.056954 L-cysteine + 0.018008 dATP + 0.0088698 dCTP + 0.0088698 dGTP + DNA replication + 0.018008 dTTP + 0.0079397 FAD + 0.0079397 Fe2+ + 0.0079397 Fe3+ + 0.261 L-glutamine + 0.261 L-glutamate + 0.40933 Glycine + 0.0018061 glycerol teichoic acid (n=45), linked, unsubstituted + 0.0018061 glycerol teichoic acid (n=45), linked, D-ala substituted + 0.0018061 glycerol teichoic acid (n=45), linked, glucose substituted + 0.0079397 Reduced glutathione + 0.042403 GTP + 41.257 H+ + 0.081948 L-histidine + 0.0018061 Isoheptadecanoyllipoteichoic acid (n=24), linked, unsubstituted + 0.0018061 Isoheptadecanoyllipoteichoic acid (n=24), linked, N-acetyl-D-glucosamine + 0.0018061 Isoheptadecanoyllipoteichoic acid (n=24), linked, D-alanine substituted + 0.0018061 Isoheptadecanoyllipoteichoic acid (n=24), linked, glucose substituted + 0.27043 L-isoleucine + 0.0079397 potassium + 0.34746 L-leucine + 0.3237 L-lysine + 0.1135 L-methionine + 0.0079397 magnesium + 0.0079397 Mn2+ + 0.0079397 Menaquinone 8 + 0.0079397 NAD+ + 0.0079397 NADP+ + 0.0085871 phosphatidylethanolamine (dioctadecanoyl, n-C18:0) + 0.0085871 Phosphatidylethanolamine (14-methyl-hexadecanoyl, anteiso-C17) + 0.0085871 Phosphatidylethanolamine (15-methyl-hexadecanoyl, iso-C17) + 0.0085871 Phosphatidylglycerol (dioctadecanoyl, n-C18:0) + 0.0085871 Phosphatidylglycerol (14-methyl-hexadecanoyl, anteiso-C17) + 0.0085871 Phosphatidylglycerol (15-methyl-hexadecanoyl, iso-C17) + 0.17619 L-phenylalanine + 0.0079397 Protoheme + 0.16103 L-proline + Protein biosynthesis + 0.0079397 Putrescine + 0.0079397 Pyridoxal 5-phosphate + 0.0079397 Ubiquinone-8 + 0.0079397 Riboflavin + RNA transcription + 0.21675 L-serine + 0.0079397 Siroheme + 0.0079397 sulfate + 0.0079397 Spermidine + 0.0018061 Stearoyllipoteichoic acid (n=24), linked, unsubstituted + 0.0018061 Stearoyllipoteichoic acid (n=24), linked, N-acetyl-D-glucosamine + 0.0018061 Stearoyllipoteichoic acid (n=24), linked, D-alanine substituted + 0.0018061 Stearoyllipoteichoic acid (n=24), linked, glucose substituted + 0.0018061 minor teichoic acid (acetylgalactosamine glucose phosphate, n=30) + 0.001806 teichuronic acid (GlcA + GalNac, 45 repeating unit) + 0.0079397 5,6,7,8-Tetrahydrofolate + 0.0079397 Thiamine diphosphate + 0.18684 L-threonine + 0.054496 L-tryptophan + 0.11104 L-tyrosine + 0.0018061 Undecaprenyl diphosphate + 0.001806 UDP-D-glucuronate + 0.028225 UTP + 0.30772 L-valine + 0.0079397 Zinc -> 0.0072242 Peptidoglycan polymer (n-1 subunits) + 41.257 ADP + 0.0079397 apoprotein + Produced biomass + 0.0079397 Cobinamide + 0.0079397 5,6-Dimethylbenzimidazole + 45.354 H2O + 41.2491 phosphate + 0.1849 Diphosphate  (cytosol)

10. Nitrate reductase (Menaquinol-8), EC 1.7.99.4
   2 H+ [cytosol] + Menaquinol 8 [cytosol] + Nitrate [cytosol] -> H2O [cytosol] + 2 H+ [extracellular space] + Menaquinone 8 [cytosol] + Nitrite [cytosol]
   Genes: 1169263.3.2309_3.peg or 1169263.3.2310_4.peg or 1169263.3.2311_2.peg or 1169263.3.2312_1.peg
   MetaNetX MNXR69545

11. Trimethylamine N-oxide reductase (menaquinol 8), EC 1.6.6.9
   H+ + Menaquinol 8 + Trimethylamine N-oxide -> H2O + Menaquinone 8 + trimethylamine  (cytosol)
   MetaNetX MNXR26708

12. NADH dehydrogenase (demethylmenaquinone-8 & 0 protons), EC 1.6.5.3
   2-Demethylmenaquinone 8 + H+ + NADH -> 2-Demethylmenaquinol 8 + NAD+  (cytosol)
   Genes: (WW1_RS08165 or WW1_RS08150) or WW1_RS05875
   MetaNetX MNXR26765

13. Trimethylamine N-oxide reductase (demethylmenaquinol 8), EC 1.6.6.9
   2-Demethylmenaquinol 8 + H+ + Trimethylamine N-oxide -> 2-Demethylmenaquinone 8 + H2O + trimethylamine  (cytosol)
   MetaNetX MNXR26771

Genes: WW1_RS14265, WW1_RS14280, WW1_RS14285, WW1_RS14275, WW1_RS14270, 1169263.3.923_10.peg, 1169263.3.924_9.peg, 1169263.3.925_11.peg, 1169263.3.926_12.peg, 1169263.3.951.peg, 1169263.3.952.peg, WW1_RS08875, WW1_RS08150, WW1_RS08165, WW1_RS05875, 1169263.3.2309_3.peg, 1169263.3.2310_4.peg, 1169263.3.2311_2.peg, 1169263.3.2312_1.peg